# Cardiolipin Biosynthesis CL(18:2(9Z,12Z)/20:4(5Z,8Z,11Z,14Z)/18:1(9Z)/18:1(9Z)) (SMP0218176)

Organism: Homo sapiens
Category: Metabolic

## Summary
Cardiolipin (CL) is an important component of the inner mitochondrial membrane where it constitutes about 20% of the total lipid composition. It is essential for the optimal function of numerous enzymes that are involved in mitochondrial energy metabolism (Wikipedia). Cardiolipin biosynthesis occurs mainly in the mitochondria, but there also exists an alternative synthesis route for CDP-diacylglycerol that takes place in the endoplasmic reticulum. This second route may supplement this pathway. All membrane-localized enzymes are coloured dark green in the image. First, dihydroxyacetone phosphate (or glycerone phosphate) from glycolysis is used by the cytosolic enzyme glycerol-3-phosphate dehydrogenase [NAD(+)] to synthesize sn-glycerol 3-phosphate. Second, the mitochondrial outer membrane enzyme glycerol-3-phosphate acyltransferase esterifies an acyl-group to the sn-1 position of sn-glycerol 3-phosphate to form 1-acyl-sn-glycerol 3-phosphate (lysophosphatidic acid or LPA). Third, the enzyme 1-acyl-sn-glycerol-3-phosphate acyltransferase converts LPA into phosphatidic acid (PA or 1,2-diacyl-sn-glycerol 3-phosphate) by esterifying an acyl-group to the sn-2 position of the glycerol backbone. PA is then transferred to the inner mitochondrial membrane to continue cardiolipin synthesis. Fourth, magnesium-dependent phosphatidate cytidylyltransferase catalyzes the conversion of PA into CDP-diacylglycerol. Fifth, CDP-diacylglycerol--glycerol-3-phosphate 3-phosphatidyltransferase synthesizes phosphatidylglycerophosphate (PGP). Sixth, phosphatidylglycerophosphatase and protein-tyrosine phosphatase dephosphorylates PGP to form phosphatidylglycerol (PG). Last, cardiolipin synthase catalyzes the synthesis of cardiolipin by transferring a phosphatidyl group from a second CDP-diacylglycerol to PG. It requires a divalent metal cation cofactor.

## References
PMID 16678169, PMID 21173190, PMID 22409430, PMID 16460752, PMID 24549054, PMID 7772607, PMID 14702039, PMID 17974005